One subsystem of Lactobacillus plantarum strain CNW10 (Tjmoutinho/Lactobacillus), a genome-scale metabolic model of Lactiplantibacillus plantarum: 3 reactions and 5 genes.
The model file names no subsystems; reactions are grouped by the subsystem or pathway that their identifiers have in BiGG, VMH, KEGG or MetaCyc, so a group may be only a fragment of its pathway.

1. ATP:D-fructose-6-phosphate 1-phosphotransferase, EC 2.7.1.11
   ATP + D-fructose-6-phosphate ⇌ ADP + H+ + D-fructose-1,6-bisphosphate  (cytosol)
   Genes: 1590_._202_._peg_._1358 or (1590_._202_._peg_._3174 or 1590_._202_._peg_._428)

2. D-Fructose-1,6-bisphosphate 1-phosphohydrolase, EC 3.1.3.11
   H2O + D-fructose-1,6-bisphosphate → Phosphate + D-fructose-6-phosphate  (cytosol)
   Genes: 1590_._202_._peg_._2267

3. D-fructose-1,6-bisphosphate D-glyceraldehyde-3-phosphate-lyase (glycerone-phosphate-forming), EC 4.1.2.13
   D-fructose-1,6-bisphosphate ⇌ Glycerone-phosphate + Glyceraldehyde3-phosphate  (cytosol)
   Genes: 1590_._202_._peg_._2119

Genes: 1590_._202_._peg_._1358, 1590_._202_._peg_._3174, 1590_._202_._peg_._428, 1590_._202_._peg_._2267, 1590_._202_._peg_._2119

Subsystem: Methane metabolism